AGORA 1.03 Clostridium hathewayi 12489931: NAD metabolism
Organism: Clostridium hathewayi 12489931
14 reactions and 17 genes.

reaction | equation | compartment | EC | gene rule | PMID
NADK: NAD Kinase | ATP + Nicotinamide adenine dinucleotide => ADP + proton + Nicotinamide adenine dinucleotide phosphate | cytosol | 2.7.1.23 | g.32467.CDS.1523 | -
NADK2: NAD kinase (dTTP) | dTTP + Nicotinamide adenine dinucleotide => dTDP + proton + Nicotinamide adenine dinucleotide phosphate | cytosol | 2.7.1.23 | g.32467.CDS.1523 | -
NMNAT: nicotinamide-nucleotide adenylyltransferase | ATP + proton + NMN => Nicotinamide adenine dinucleotide + Diphosphate | cytosol | 2.7.7.1, 2.7.7.18 | g.32467.CDS.4145 | -
NMNPH: NMN phosphatase | ADP + proton + NMN => ATP + N-Ribosylnicotinamide | cytosol | - | g.32467.CDS.144 | -
PNP: Purine-Nucleoside Phosphorylase | hydrogenphosphate + N-Ribosylnicotinamide <=> proton + Nicotinamide + alpha-D-Ribose 1-phosphate | cytosol | 2.4.2, 2.4.2.1 | ((g.32467.CDS.1214 or g.32467.CDS.2172 or g.32467.CDS.5684 or g.32467.CDS.1386 or g.32467.CDS.3493)) or ((g.32467.CDS.2003)) | -
NNAM: nicotinamidase | Water + Nicotinamide => Nicotinate + Ammonium | cytosol | 3.5.1.19 | g.32467.CDS.673 | -
NAPRT: NAPRTase | proton + Nicotinate + 5-Phospho-alpha-D-ribose 1-diphosphate => Nicotinate D-ribonucleotide + Diphosphate | cytosol | 2.4.2.11 | g.32467.CDS.3277 | -
NNATr: Nicotinate-Nucleotide Adenylyltransferase | ATP + proton + Nicotinate D-ribonucleotide => Deamino-NAD+ + Diphosphate | cytosol | 2.7.7.1, 2.7.7.18 | 999412.4.peg.4499 | -
NADS1: NAD synthase (nh3) | ATP + Deamino-NAD+ + Ammonium => AMP + proton + Nicotinamide adenine dinucleotide + Diphosphate | cytosol | 6.3.1.5, 6.3.5.1 | 999412.4.peg.3766 | -
NADS2: NAD Synthase (Glutamine-Hydrolysing) | ATP + Deamino-NAD+ + L-glutamine + Water => AMP + L-glutamate(1-) + proton + Nicotinamide adenine dinucleotide + Diphosphate | cytosol | 6.3.5.1 | g.32467.CDS.3279 | -
NNDMBRT: Nicotinate-nucleotide dimethylbenzimidazole phosphoribosyltransferase | 5,6-Dimethylbenzimidazole + Nicotinate D-ribonucleotide => N1-(5-Phospho-alpha-D-ribosyl)-5,6-dimethylbenzimidazole + proton + Nicotinate | cytosol | 2.4.2.21 | g.32467.CDS.3672 | -
NP1_r: nucleotide phosphatase | proton + Nicotinate + alpha-D-Ribose 1-phosphate <=> Nicotinate D-ribonucleoside + hydrogenphosphate | cytosol | 2.4.2.1 | g.32467.CDS.5684 or g.32467.CDS.1386 or g.32467.CDS.3493 or g.32467.CDS.1214 or g.32467.CDS.2172 | -
NT5C: Nicotinate D-Ribonucleotide Phosphohydrolase | Water + Nicotinate D-ribonucleotide => Nicotinate D-ribonucleoside + hydrogenphosphate | cytosol | 3.1.3.-, 3.1.3.5 | g.32467.CDS.2779 | -
NNDPR: Nicotinate-Nucleotide Diphosphorylase (Carboxylating) | 2 proton + 5-Phospho-alpha-D-ribose 1-diphosphate + quinolinate(2-) => carbon dioxide + Nicotinate D-ribonucleotide + Diphosphate | cytosol | 2.4.2.19 | g.32467.CDS.5592 | -

Genes: g.32467.CDS.1523, 999412.4.peg.3766, g.32467.CDS.3279, g.32467.CDS.3277, g.32467.CDS.4145, g.32467.CDS.144, g.32467.CDS.673, 999412.4.peg.4499, g.32467.CDS.3672, g.32467.CDS.5592, g.32467.CDS.5684, g.32467.CDS.1386, g.32467.CDS.3493, g.32467.CDS.1214, g.32467.CDS.2172, g.32467.CDS.2779, g.32467.CDS.2003